A KEGG organism pathway
Organism: Ralstonia solanacearum Po82 (Prokaryotes > Bacteria > Betaproteobacteria > Ralstonia)
Derived from the reference map by orthology, which does not show that the pathway is active here.

Reactions:
Propanoyl-CoA <=> Propenoyl-CoA. Electron-transferring flavoprotein + Propanoyl-CoA <=> Reduced electron-transferring flavoprotein + Propenoyl-CoA (R04432, EC 1.3.8.1). Catalysed by butyryl-CoA dehydrogenase: RSPO_c03132.
Propenoyl-CoA <=> 3-Hydroxypropionyl-CoA. 3-Hydroxypropionyl-CoA <=> Propenoyl-CoA + H2O (R03045, EC 4.2.1.17). Catalysed by enoyl-CoA hydratase: paaF (RSPO_c00636).
3-Oxopropanoate => Acetyl-CoA. 3-Oxopropanoate + CoA + NAD+ <=> Acetyl-CoA + CO2 + NADH + H+ (R00705, EC 1.2.1.18, 1.2.1.27). Catalysed by malonate-semialdehyde dehydrogenase (acetylating) / methylmalonate-semialdehyde dehydrogenase: RSPO_m00992, mmsA (RSPO_m01362).
3-Oxopropanoate => Acetyl-CoA. 3-Oxopropanoate + CoA + NADP+ <=> Acetyl-CoA + CO2 + NADPH + H+ (R00706, EC 1.2.1.18). Catalysed by malonate-semialdehyde dehydrogenase (acetylating) / methylmalonate-semialdehyde dehydrogenase: RSPO_m00992, mmsA.
3-Oxopropanoate <=> beta-Alanine. L-Alanine + 3-Oxopropanoate <=> Pyruvate + beta-Alanine (R00907, EC 2.6.1.18). Catalysed by beta-alanine--pyruvate transaminase: RSPO_m01363.
beta-Alanine <=> 3-Oxopropanoate. beta-Alanine + 2-Oxoglutarate <=> 3-Oxopropanoate + L-Glutamate (R00908, EC 2.6.1.19). Catalysed by 4-aminobutyrate aminotransferase: goaG (RSPO_c03334).
beta-Alanine => Pantothenate. ATP + (R)-Pantoate + beta-Alanine <=> AMP + Diphosphate + Pantothenate (R02473, EC 6.3.2.1). Catalysed by pantoate--beta-alanine ligase: panC (RSPO_c01060).
L-Aspartate => beta-Alanine. L-Aspartate <=> beta-Alanine + CO2 (R00489, EC 4.1.1.11). Catalysed by aspartate 1-decarboxylase: panD (RSPO_c00770).
3-Ureidopropionate <=> beta-Alanine. 3-Ureidopropionate + H2O <=> beta-Alanine + CO2 + Ammonia (R00905, EC 3.5.1.6). Catalysed by beta-ureidopropionase / N-carbamoyl-L-amino-acid hydrolase: RSPO_c00804.
3-Aminopropanal => beta-Alanine. 3-Aminopropanal + NAD+ + H2O <=> beta-Alanine + NADH + H+ (R00904, EC 1.2.1.3). Catalysed by aldehyde dehydrogenase (NAD+): gabD (RSPO_c01105), betB (RSPO_m01321), betB (RSPO_c01897).
4-Aminobutyraldehyde => 4-Aminobutanoate. 4-Aminobutyraldehyde + NAD+ + H2O <=> 4-Aminobutanoate + NADH + H+ (R02549, EC 1.2.1.3). Catalysed by aldehyde dehydrogenase (NAD+): gabD, betB.
1,3-Diaminopropane => 3-Aminopropanal. 1,3-Diaminopropane + Oxygen + H2O <=> 3-Aminopropanal + Ammonia + Hydrogen peroxide (R03139, EC 1.4.3.21). Catalysed by primary-amine oxidase: tynA (RSPO_m00628).

The pathway described above: beta-Alanine metabolism - Ralstonia solanacearum Po82
KEGG pathway rsn00410
Class: Metabolism > Metabolism of other amino acids
